ecYeastGEM_LpH (SysBioChalmers/workshops): Thiamine metabolism
Organism: Saccharomyces cerevisiae S288C
26 reactions and 13 genes.

1. acid phosphatase (secreted) (arm)
   FMN + H2O → pmet_r_0116  (extracellular)
   Genes: PHO5 [YBR093C] or PHO11 [YAR071W] or PHO3 [YBR092C] or PHO12 [YHR215W]

2. acid phosphatase (secreted) (No1)
   pmet_r_0116 [extracellular] + 2.9899e-07 prot_P00635 [cytoplasm] → phosphate [extracellular] + riboflavin [extracellular]
   Genes: PHO5 [YBR093C]

3. acid phosphatase (secreted) (No2)
   pmet_r_0116 [extracellular] + 2.9899e-07 prot_P35842 [cytoplasm] → phosphate [extracellular] + riboflavin [extracellular]
   Genes: PHO11 [YAR071W]

4. acid phosphatase (secreted) (No3)
   pmet_r_0116 [extracellular] + 2.9899e-07 prot_P24031 [cytoplasm] → phosphate [extracellular] + riboflavin [extracellular]
   Genes: PHO3 [YBR092C]

5. acid phosphatase (secreted) (No4)
   pmet_r_0116 [extracellular] + 2.9899e-07 prot_P38693 [cytoplasm] → phosphate [extracellular] + riboflavin [extracellular]
   Genes: PHO12 [YHR215W]

6. adenylate kinase (arm)
   AMP + ATP → pmet_r_0148  (cytoplasm)
   Genes: FAP7 [YDL166C] or ADK1 [YDR226W]

7. adenylate kinase (No1)
   pmet_r_0148 + 5.5556e-06 prot_Q12055 → 2 ADP  (cytoplasm)
   Genes: FAP7 [YDL166C]

8. adenylate kinase (No2)
   pmet_r_0148 + 5.5556e-06 prot_P07170 → 2 ADP  (cytoplasm)
   Genes: ADK1 [YDR226W]

9. adenylate kinase (No1)
   AMP [mitochondrion] + ATP [mitochondrion] + 2.3742e-06 prot_P26364 [cytoplasm] → 2 ADP [mitochondrion]
   Genes: ADK2 [YER170W]

10. adenylate kinase (GTP) (No1)
   AMP [mitochondrion] + GTP [mitochondrion] + 2.3742e-06 prot_P26364 [cytoplasm] → ADP [mitochondrion] + GDP [mitochondrion]
   Genes: ADK2 [YER170W]

11. alkaline phosphatase (dihydroneopterin) (No1)
   7,8-dihydroneopterin 3'-triphosphate + 3 H2O + 2.3511e-06 prot_P11491 → 7,8-dihydroneopterin + 2 H+ + 3 phosphate  (cytoplasm)
   Genes: PHO8 [YDR481C]

12. hydroxyethylthiazole kinase (No1)
   5-(2-hydroxyethyl)-4-methylthiazole + ATP + 6.6908e-05 prot_P41835 → 4-methyl-5-(2-phosphonooxyethyl)thiazole + ADP + H+  (cytoplasm)
   Genes: THI6 [YPL214C]

13. thiamine-phosphate diphosphorylase (No1)
   4-amino-2-methyl-5-diphosphomethylpyrimidine + 4-methyl-5-(2-phosphonooxyethyl)thiazole + H+ + 6.6908e-05 prot_P41835 → diphosphate + TMP  (cytoplasm)
   Genes: THI6 [YPL214C]

14. hydroxymethylpyrimidine kinase (ATP) (arm)
   4-amino-5-hydroxymethyl-2-methylpyrimidine + ATP → pmet_r_0561  (cytoplasm)
   Genes: THI20 [YOL055C] or THI21 [YPL258C] or THI22 [YPR121W]

15. hydroxymethylpyrimidine kinase (ATP) (No1)
   pmet_r_0561 + 0.00064599 prot_Q08224 → 4-amino-2-methyl-5-phosphomethylpyrimidine + ADP + H+  (cytoplasm)
   Genes: THI20 [YOL055C]

16. phosphomethylpyrimidine kinase (arm)
   4-amino-2-methyl-5-phosphomethylpyrimidine + ATP → pmet_r_0903  (cytoplasm)
   Genes: THI20 [YOL055C] or THI21 [YPL258C] or THI22 [YPR121W]

17. phosphomethylpyrimidine kinase (No1)
   0.00064599 prot_Q08224 + pmet_r_0903 → 4-amino-2-methyl-5-diphosphomethylpyrimidine + ADP  (cytoplasm)
   Genes: THI20 [YOL055C]

18. phosphomethylpyrimidine kinase (No2)
   0.00064599 prot_Q08975 + pmet_r_0903 → 4-amino-2-methyl-5-diphosphomethylpyrimidine + ADP  (cytoplasm)
   Genes: THI21 [YPL258C]

19. phosphomethylpyrimidine kinase (No3)
   0.00064599 prot_Q06490 + pmet_r_0903 → 4-amino-2-methyl-5-diphosphomethylpyrimidine + ADP  (cytoplasm)
   Genes: THI22 [YPR121W]

20. hydroxymethylpyrimidine kinase (ATP) (No2)
   pmet_r_0561 + 0.00064599 prot_Q08975 → 4-amino-2-methyl-5-phosphomethylpyrimidine + ADP + H+  (cytoplasm)
   Genes: THI21 [YPL258C]

21. hydroxymethylpyrimidine kinase (ATP) (No3)
   pmet_r_0561 + 0.00064599 prot_Q06490 → 4-amino-2-methyl-5-phosphomethylpyrimidine + ADP + H+  (cytoplasm)
   Genes: THI22 [YPR121W]

22. thiamin diphosphatase (No1)
   2 H2O [extracellular] + TDP [extracellular] + 4.0258e-06 prot_P24031 [cytoplasm] → H+ [extracellular] + 2 phosphate [extracellular] + thiamine [extracellular]
   Genes: PHO3 [YBR092C]

23. thiamin phosphatase (No1)
   H2O [extracellular] + TMP [extracellular] + 2.9899e-07 prot_P24031 [cytoplasm] → phosphate [extracellular] + thiamine [extracellular]
   Genes: PHO3 [YBR092C]

24. thiamine diphosphokinase (No1)
   ATP + thiamine + 0.0040258 prot_P35202 → AMP + H+ + TDP  (cytoplasm)
   Genes: THI80 [YOR143C]

25. thiamine-diphosphate kinase (No1)
   ATP + TDP + 0.0040258 prot_P35202 → ADP + thiamine(1+) triphosphate(4-)  (cytoplasm)
   Genes: THI80 [YOR143C]

26. adenylate kinase (GTP) (reversible) (No1)
   ADP [mitochondrion] + GDP [mitochondrion] + 2.3742e-06 prot_P26364 [cytoplasm] → AMP [mitochondrion] + GTP [mitochondrion]
   Genes: ADK2 [YER170W]